# Biosynthesis of secondary metabolites - Sugiyamaella lignohabitans (part 3 of 3)
KEGG pathway slb01110
Organism: Sugiyamaella lignohabitans (Eukaryotes > Fungi > Ascomycetes > Dipodascomycetes)
Derived from the reference map by orthology, which does not show that the pathway is active here.

## Further reactions
* 2-Polyprenyl-6-methoxy-1,4-benzoquinone <=> 2-Polyprenyl-3-methyl-6-methoxy-1,4-benzoquinone. 2-Polyprenyl-6-methoxy-1,4-benzoquinone + S-Adenosyl-L-methionine <=> 2-Polyprenyl-3-methyl-6-methoxy-1,4-benzoquinone + S-Adenosyl-L-homocysteine (R08774). Catalysed by 2-methoxy-6-polyprenyl-1,4-benzoquinol methylase: COQ5.
* 2-Polyprenyl-3-methyl-6-methoxy-1,4-benzoquinone <=> 2-Polyprenyl-3-methyl-5-hydroxy-6-methoxy-1,4-benzoquinone. 2-Polyprenyl-3-methyl-6-methoxy-1,4-benzoquinone + Reduced acceptor + Oxygen <=> 2-Polyprenyl-3-methyl-5-hydroxy-6-methoxy-1,4-benzoquinone + Acceptor + H2O (R08775, EC 1.14.13.-). Catalysed by 3-demethoxyubiquinol 3-hydroxylase: CAT5.
* 2-Polyprenyl-3-methyl-5-hydroxy-6-methoxy-1,4-benzoquinone <=> Ubiquinone. 2-Polyprenyl-3-methyl-5-hydroxy-6-methoxy-1,4-benzoquinone + S-Adenosyl-L-methionine <=> Ubiquinone + S-Adenosyl-L-homocysteine (R08781, EC 2.1.1.64). Catalysed by polyprenyldihydroxybenzoate methyltransferase / 3-demethylubiquinol 3-O-methyltransferase: COQ3.
* 2-Polyprenyl-3-methyl-6-methoxy-1,4-benzoquinone <=> 2-Polyprenyl-3-methyl-5-hydroxy-6-methoxy-1,4-benzoquinone. 2-Polyprenyl-3-methyl-6-methoxy-1,4-benzoquinone + NADH + Oxygen <=> 2-Polyprenyl-3-methyl-5-hydroxy-6-methoxy-1,4-benzoquinone + NAD+ + H2O (R13408, EC 1.14.13.253). Catalysed by 3-demethoxyubiquinone 3-hydroxylase (NADH): CAT5.
* D-Fructose 6-phosphate <=> D-Fructose 1,6-bisphosphate. ATP + D-Fructose 6-phosphate <=> ADP + D-Fructose 1,6-bisphosphate (R00756, EC 2.7.1.11). Catalysed by 6-phosphofructokinase 1: PFK2 (AWJ20_1386).
* D-Fructose 1,6-bisphosphate <=> Glycerone phosphate + D-Glyceraldehyde 3-phosphate (R01068, EC 4.1.2.13). Catalysed by fructose-bisphosphate aldolase, class II: AWJ20_2856, FBA1 (AWJ20_3601).
* D-Glyceraldehyde 3-phosphate <=> Glycerone phosphate (R01015, EC 5.3.1.1). Catalysed by triosephosphate isomerase (TIM): TPI1 (AWJ20_781).
* D-Glyceraldehyde 3-phosphate <=> 3-Phospho-D-glyceroyl phosphate. D-Glyceraldehyde 3-phosphate + Orthophosphate + NAD+ <=> 3-Phospho-D-glyceroyl phosphate + NADH + H+ (R01061, EC 1.2.1.12). Catalysed by glyceraldehyde 3-phosphate dehydrogenase (phosphorylating): TDH3 (AWJ20_2606), TDH1 (AWJ20_3419).
* D-Glyceraldehyde 3-phosphate + D-Fructose 6-phosphate <=> D-Erythrose 4-phosphate + D-Xylulose 5-phosphate. D-Fructose 6-phosphate + D-Glyceraldehyde 3-phosphate <=> D-Erythrose 4-phosphate + D-Xylulose 5-phosphate (R01067, EC 2.2.1.1). Catalysed by transketolase: TKL1 (AWJ20_3020).
* D-Glyceraldehyde 3-phosphate + Sedoheptulose 7-phosphate <=> D-Xylulose 5-phosphate + D-Ribose 5-phosphate. Sedoheptulose 7-phosphate + D-Glyceraldehyde 3-phosphate <=> D-Ribose 5-phosphate + D-Xylulose 5-phosphate (R01641, EC 2.2.1.1). Catalysed by transketolase: TKL1.
* D-Ribose 5-phosphate <=> 5-Phospho-alpha-D-ribose 1-diphosphate. ATP + D-Ribose 5-phosphate <=> AMP + 5-Phospho-alpha-D-ribose 1-diphosphate (R01049, EC 2.7.6.1). Catalysed by ribose-phosphate pyrophosphokinase: PRS5 (AWJ20_3503), PRS3 (AWJ20_355), PRS2 (AWJ20_3997), PRS1 (AWJ20_854).
* D-Ribose 5-phosphate <=> D-Ribulose 5-phosphate (R01056, EC 5.3.1.6). Catalysed by ribose 5-phosphate isomerase A: RKI1 (AWJ20_3737); ribose 5-phosphate isomerase B: AWJ20_2309.
* D-Glyceraldehyde 3-phosphate + Sedoheptulose 7-phosphate <=> D-Erythrose 4-phosphate + D-Fructose 6-phosphate. Sedoheptulose 7-phosphate + D-Glyceraldehyde 3-phosphate <=> D-Erythrose 4-phosphate + D-Fructose 6-phosphate (R08575, EC 2.2.1.2). Catalysed by transaldolase: NQM1 (AWJ20_1207).
* D-Fructose 6-phosphate <=> D-Fructose 1,6-bisphosphate. D-Fructose 1,6-bisphosphate + H2O <=> D-Fructose 6-phosphate + Orthophosphate (R00762, EC 3.1.3.11). Catalysed by fructose-1,6-bisphosphatase I: FBP1 (AWJ20_3297).
* L-2-Aminoadipate <=> 2-Oxoadipate. L-2-Aminoadipate + 2-Oxoglutarate <=> 2-Oxoadipate + L-Glutamate (R01939, EC 2.6.1.39). Catalysed by aromatic amino acid aminotransferase I / 2-aminoadipate transaminase: ARO8.
* 2-Oxoadipate <=> Glutaryl-CoA. 2-Oxoadipate + CoA + NAD+ <=> Glutaryl-CoA + CO2 + NADH + H+ (R01933, EC 1.2.1.-). Catalysed by dihydrolipoyl dehydrogenase: LPD1; 2-oxoglutarate dehydrogenase E2 component (dihydrolipoamide succinyltransferase): KGD2.
* Glutaryl-CoA <=> Crotonoyl-CoA. Glutaryl-CoA + Electron-transferring flavoprotein <=> Crotonoyl-CoA + Reduced electron-transferring flavoprotein + CO2 (R02488, EC 1.3.8.6). Catalysed by glutaryl-CoA dehydrogenase: AWJ20_115.
* L-2-Aminoadipate <=> L-2-Aminoadipate adenylate. L-2-Aminoadipate + ATP <=> L-2-Aminoadipate adenylate + Diphosphate (R03098, EC 1.2.1.95). Catalysed by L-2-aminoadipate reductase: LYS2 (AWJ20_3018).
* L-2-Aminoadipate adenylate <=> alpha-Aminoadipoyl-S-acyl enzyme. L-2-Aminoadipate adenylate + Holo-Lys2 <=> alpha-Aminoadipoyl-S-acyl enzyme + AMP (R04863, EC 1.2.1.95). Catalysed by L-2-aminoadipate reductase: LYS2.
* alpha-Aminoadipoyl-S-acyl enzyme <=> L-2-Aminoadipate 6-semialdehyde. alpha-Aminoadipoyl-S-acyl enzyme + NADPH + H+ <=> L-2-Aminoadipate 6-semialdehyde + Holo-Lys2 + NADP+ (R04390, EC 1.2.1.95). Catalysed by L-2-aminoadipate reductase: LYS2.
* N6-(L-1,3-Dicarboxypropyl)-L-lysine <=> L-Lysine. N6-(L-1,3-Dicarboxypropyl)-L-lysine + NAD+ + H2O <=> L-Lysine + 2-Oxoglutarate + NADH + H+ (R00715, EC 1.5.1.7). Catalysed by saccharopine dehydrogenase (NAD+, L-lysine forming): LYS1 (AWJ20_1568).
* Cephalosporin C <=> (7R)-7-(5-Carboxy-5-oxopentanoyl)aminocephalosporinate. Cephalosporin C + H2O + Oxygen <=> (7R)-7-(5-Carboxy-5-oxopentanoyl)aminocephalosporinate + Ammonia + Hydrogen peroxide (R07400, EC 1.4.3.3). Catalysed by D-amino-acid oxidase: AWJ20_2748, AWJ20_3355.
* S-Adenosyl-L-methionine <=> S-Adenosylmethioninamine. S-Adenosyl-L-methionine + H+ <=> S-Adenosylmethioninamine + CO2 (R00178, EC 4.1.1.50). Catalysed by S-adenosylmethionine decarboxylase: SPE2 (AWJ20_2448).
* L-Arginine <=> Urea + L-Ornithine. L-Arginine + H2O <=> L-Ornithine + Urea (R00551, EC 3.5.3.1). Catalysed by arginase: CAR1 (AWJ20_4675).
* Urea <=> Urea-1-carboxylate. ATP + Urea + HCO3- <=> ADP + Orthophosphate + Urea-1-carboxylate (R00774, EC 6.3.4.6). Catalysed by urea carboxylase / allophanate hydrolase: DUR1 (AWJ20_5191).
* Urea-1-carboxylate <=> CO2. Urea-1-carboxylate + H2O <=> 2 CO2 + 2 Ammonia (R00005, EC 3.5.1.54). Catalysed by urea carboxylase / allophanate hydrolase: DUR1.
* Prephenate <=> 3-(4-Hydroxyphenyl)pyruvate. Prephenate + NADP+ <=> 3-(4-Hydroxyphenyl)pyruvate + CO2 + NADPH + H+ (R01730, EC 1.3.1.13). Catalysed by prephenate dehydrogenase (NADP+): TYR1 (AWJ20_4481).
* Isocitrate <=> 2-Oxoglutarate. Isocitrate + NAD+ <=> 2-Oxoglutarate + CO2 + NADH + H+ (R00709, EC 1.1.1.41). Catalysed by isocitrate dehydrogenase (NAD+): IDH1 (AWJ20_1546), IDH2 (AWJ20_2295).
* Isocitrate <=> Oxalosuccinate. Isocitrate + NADP+ <=> Oxalosuccinate + NADPH + H+ (R01899, EC 1.1.1.42). Catalysed by isocitrate dehydrogenase: IDP2 (AWJ20_938).
* Oxalosuccinate <=> 2-Oxoglutarate. Oxalosuccinate <=> 2-Oxoglutarate + CO2 (R00268, EC 1.1.1.42). Catalysed by isocitrate dehydrogenase: IDP2.
* (S)-Malate <=> Fumarate. (S)-Malate <=> Fumarate + H2O (R01082, EC 4.2.1.2). Catalysed by fumarate hydratase, class II: FUM1 (AWJ20_2859).
* D-Glucose 1-phosphate <=> ADP-glucose. ADP-glucose + H2O <=> AMP + D-Glucose 1-phosphate (R00951, EC 3.6.1.21). Catalysed by ADP-sugar diphosphatase: AWJ20_1306.
* D-Glucose 1-phosphate <=> alpha-D-Glucose 6-phosphate (R00959, EC 5.4.2.2). Catalysed by phosphoglucomutase: PRM15 (AWJ20_2402), PGM2 (AWJ20_4844).
* alpha-D-Glucose 6-phosphate <=> beta-D-Glucose 6-phosphate (R02739, EC 5.1.3.15, 5.3.1.9). Catalysed by glucose-6-phosphate 1-epimerase: AWJ20_4873; glucose-6-phosphate isomerase: PGI1 (AWJ20_119).
* beta-D-Glucose 6-phosphate <=> D-Glucono-1,5-lactone 6-phosphate. beta-D-Glucose 6-phosphate + NADP+ <=> D-Glucono-1,5-lactone 6-phosphate + NADPH + H+ (R02736, EC 1.1.1.363, 1.1.1.49). Catalysed by glucose-6-phosphate 1-dehydrogenase: ZWF1 (AWJ20_1891).
* D-Glucono-1,5-lactone 6-phosphate <=> 6-Phospho-D-gluconate. D-Glucono-1,5-lactone 6-phosphate + H2O <=> 6-Phospho-D-gluconate (R02035, EC 3.1.1.31). Catalysed by 6-phosphogluconolactonase: SOL1 (AWJ20_1041).
* 6-Phospho-D-gluconate <=> D-Ribulose 5-phosphate. 6-Phospho-D-gluconate + NADP+ <=> D-Ribulose 5-phosphate + CO2 + NADPH + H+ (R01528, EC 1.1.1.44). Catalysed by 6-phosphogluconate dehydrogenase: GND2 (AWJ20_3676).
* 6-Phospho-D-gluconate <=> D-Ribulose 5-phosphate. 6-Phospho-D-gluconate + NAD+ <=> D-Ribulose 5-phosphate + CO2 + NADH + H+ (R10221, EC 1.1.1.343). Catalysed by 6-phosphogluconate dehydrogenase: GND2.
* beta-D-Glucose 6-phosphate <=> D-Glucono-1,5-lactone 6-phosphate. beta-D-Glucose 6-phosphate + NAD+ <=> D-Glucono-1,5-lactone 6-phosphate + NADH + H+ (R10907, EC 1.1.1.363). Catalysed by glucose-6-phosphate 1-dehydrogenase: ZWF1.
* alpha-D-Glucose 6-phosphate <=> beta-D-Fructose 6-phosphate (R02740, EC 5.3.1.9). Catalysed by glucose-6-phosphate isomerase: PGI1.
* alpha-D-Glucose 6-phosphate <=> D-Fructose 6-phosphate (R13199, EC 5.3.1.9). Catalysed by glucose-6-phosphate isomerase: PGI1.
* D-Glucose 1-phosphate <=> D-Glucose 6-phosphate (R08639, EC 5.4.2.2). Catalysed by phosphoglucomutase: PRM15, PGM2.
* D-Glucose 6-phosphate <=> D-Glucose. ATP + D-Glucose <=> ADP + D-Glucose 6-phosphate (R00299, EC 2.7.1.1). Catalysed by hexokinase: HXK2 (AWJ20_2590), GLK1 (AWJ20_361), HXK2 (AWJ20_4024).
* D-Glucono-1,5-lactone <=> D-Gluconic acid. D-Glucono-1,5-lactone + H2O <=> D-Gluconic acid (R01519, EC 3.1.1.17). Catalysed by gluconolactonase: AWJ20_2755, AWJ20_3546.
* D-Gluconic acid <=> 6-Phospho-D-gluconate. ATP + D-Gluconic acid <=> ADP + 6-Phospho-D-gluconate (R01737, EC 2.7.1.12). Catalysed by gluconokinase: AWJ20_4752.
* D-Glucose 6-phosphate <=> D-Fructose 6-phosphate (R00771, EC 5.3.1.9). Catalysed by glucose-6-phosphate isomerase: PGI1.
* D-Glucose 6-phosphate <=> 1D-myo-Inositol 3-phosphate (R07324, EC 5.5.1.4). Catalysed by myo-inositol-1-phosphate synthase: INO1 (AWJ20_3755).
* 1D-myo-Inositol 3-phosphate <=> myo-Inositol. 1D-myo-Inositol 3-phosphate + H2O <=> myo-Inositol + Orthophosphate (R01187, EC 3.1.3.25). Catalysed by myo-inositol-1(or 4)-monophosphatase: INM2 (AWJ20_1305).
* Starch <=> D-Glucose 1-phosphate. Starch + Orthophosphate <=> Amylose + D-Glucose 1-phosphate (R02111, EC 2.4.1.1). Catalysed by glycogen phosphorylase: GPH1 (AWJ20_1060); glycogen debranching enzyme: GDB1 (AWJ20_1844).
* alpha,alpha-Trehalose <=> D-Glucose. alpha,alpha-Trehalose + H2O <=> 2 D-Glucose (R00010, EC 3.2.1.28). Catalysed by alpha,alpha-trehalase: NTH1 (AWJ20_382).
* L-Homoserine <=> O-Succinyl-L-homoserine. Succinyl-CoA + L-Homoserine <=> CoA + O-Succinyl-L-homoserine (R01777, EC 2.3.1.46). Catalysed by homoserine O-acetyltransferase/O-succinyltransferase: MET2 (AWJ20_2797).
* O-Succinyl-L-homoserine <=> Succinate + L-Cystathionine. O-Succinyl-L-homoserine + L-Cysteine <=> L-Cystathionine + Succinate (R03260, EC 2.5.1.48). Catalysed by cystathionine gamma-synthase: AWJ20_127, STR2 (AWJ20_4608).
* Succinate <=> Succinyl-CoA. GTP + Succinate + CoA <=> GDP + Orthophosphate + Succinyl-CoA (R00432, EC 6.2.1.4). Catalysed by succinyl-CoA synthetase alpha subunit: LSC1 (AWJ20_688); succinyl-CoA synthetase beta subunit: LSC2 (AWJ20_681).
* Succinate <=> Succinyl-CoA. ITP + Succinate + CoA <=> IDP + Orthophosphate + Succinyl-CoA (R00727, EC 6.2.1.4). Catalysed by succinyl-CoA synthetase alpha subunit: LSC1; succinyl-CoA synthetase beta subunit: LSC2.
* Succinate <=> Fumarate. Quinone + Succinate <=> Hydroquinone + Fumarate (R02164, EC 1.3.5.1). Catalysed by succinate dehydrogenase (ubiquinone) flavoprotein subunit: SDH1 (AWJ20_4699); succinate dehydrogenase (ubiquinone) iron-sulfur subunit: SDH2 (AWJ20_2469); succinate dehydrogenase (ubiquinone) membrane anchor subunit: SHH4 (AWJ20_1350).
* L-Threonine <=> Glycine. L-Threonine <=> Glycine + Acetaldehyde (R00751, EC 4.1.2.48). Catalysed by threonine aldolase: GLY1 (AWJ20_451).
* L-Threonine <=> 2-Oxobutanoate. L-Threonine <=> 2-Oxobutanoate + Ammonia (R00996, EC 4.3.1.19). Catalysed by threonine dehydratase: ILV1; L-serine/L-threonine ammonia-lyase: CHA1.
* Fe-coproporphyrin III <=> Coproporphyrin III. Fe-coproporphyrin III + 2 H+ <=> Coproporphyrin III + Fe2+ (R11329, EC 4.99.1.9). Catalysed by protoporphyrin/coproporphyrin ferrochelatase: HEM15.
* Aminofructose 6-phosphate <=> Iminoerythrose 4-phosphate. Aminofructose 6-phosphate + D-Ribose 5-phosphate <=> Iminoerythrose 4-phosphate + Sedoheptulose 7-phosphate (R06590, EC 2.2.1.1). Catalysed by transketolase: TKL1.
* Cadaverine <=> 5-Aminopentanal. Cadaverine + H2O + Oxygen <=> 5-Aminopentanal + Ammonia + Hydrogen peroxide (R06740, EC 1.4.3.21). Catalysed by primary-amine oxidase: AMO2, AWJ20_2943.
* AMP <=> ADP. ADP + H2O <=> AMP + Orthophosphate (R00122, EC 3.6.1.5). Catalysed by Golgi apyrase: YND1.
* AMP <=> ADP. ATP + AMP <=> 2 ADP (R00127, EC 2.7.4.3). Catalysed by adenylate kinase: ADK1 (AWJ20_4379); adenylate kinase: FAP7 (AWJ20_5038).
* AMP <=> IMP. AMP + H2O <=> IMP + Ammonia (R00181, EC 3.5.4.6). Catalysed by AMP deaminase: AMD1 (AWJ20_2298).
* IMP <=> 1-(5'-Phosphoribosyl)-5-formamido-4-imidazolecarboxamide. IMP + H2O <=> 1-(5'-Phosphoribosyl)-5-formamido-4-imidazolecarboxamide (R01127, EC 3.5.4.10). Catalysed by phosphoribosylaminoimidazolecarboxamide formyltransferase / IMP cyclohydrolase: ADE17 (AWJ20_3057).
* IMP <=> Xanthosine 5'-phosphate. IMP + NAD+ + H2O <=> Xanthosine 5'-phosphate + NADH + H+ (R01130, EC 1.1.1.205). Catalysed by IMP dehydrogenase: IMD4 (AWJ20_3867).
* Xanthosine <=> Xanthine. Xanthosine + Orthophosphate <=> Xanthine + alpha-D-Ribose 1-phosphate (R02297, EC 2.4.2.1). Catalysed by purine-nucleoside phosphorylase: PNP1 (AWJ20_978).
* AMP <=> ADP. Nucleoside triphosphate + AMP <=> NDP + ADP (R00333, EC 2.7.4.10). Catalysed by nucleoside-triphosphate--adenylate kinase: ADK2 (AWJ20_1504).
* Sulfate <=> Adenylyl sulfate. ATP + Sulfate <=> Diphosphate + Adenylyl sulfate (R00529, EC 2.7.7.4). Catalysed by sulfate adenylyltransferase: MET3 (AWJ20_2785).
* L-Asparagine <=> L-Aspartate. ATP + L-Aspartate + L-Glutamine + H2O <=> AMP + Diphosphate + L-Asparagine + L-Glutamate (R00578, EC 6.3.5.4). Catalysed by asparagine synthase (glutamine-hydrolysing): ASN2 (AWJ20_4538).
* Ethanol <=> Acetaldehyde. Ethanol + NADP+ <=> Acetaldehyde + NADPH + H+ (R00746, EC 1.1.1.2). Catalysed by alcohol dehydrogenase (NADP+): ADH6 (AWJ20_360).
* Ethanol <=> Acetaldehyde. Ethanol + NAD+ <=> Acetaldehyde + NADH + H+ (R00754, EC 1.1.1.1). Catalysed by S-(hydroxymethyl)glutathione dehydrogenase / alcohol dehydrogenase: SFA1 (AWJ20_4461); alcohol dehydrogenase, propanol-preferring: ADH3 (AWJ20_3015), ADH2 (AWJ20_5255).
* 5-Phosphoribosylamine <=> 5-Phospho-alpha-D-ribose 1-diphosphate. 5-Phosphoribosylamine + Diphosphate + L-Glutamate <=> L-Glutamine + 5-Phospho-alpha-D-ribose 1-diphosphate + H2O (R01072, EC 2.4.2.14). Catalysed by amidophosphoribosyltransferase: ADE4 (AWJ20_2675).
* L-Leucine <=> 4-Methyl-2-oxopentanoate. L-Leucine + 2-Oxoglutarate <=> 4-Methyl-2-oxopentanoate + L-Glutamate (R01090, EC 2.6.1.42). Catalysed by branched-chain amino acid aminotransferase: BAT1, BAT2.
* Butanoyl-CoA <=> Crotonoyl-CoA. Butanoyl-CoA + FAD <=> FADH2 + Crotonoyl-CoA (R01175, EC 1.3.3.6, 1.3.8.7). Catalysed by acyl-CoA oxidase: POX1; acyl-CoA dehydrogenase: AWJ20_2392; short-chain 2-methylacyl-CoA dehydrogenase: AWJ20_448.
* alpha-D-Glucose <=> beta-D-Glucose (R01602, EC 5.1.3.3). Catalysed by aldose 1-epimerase: GAL10 (AWJ20_1361).
* beta-D-Glucose <=> beta-D-Glucose 6-phosphate. ATP + beta-D-Glucose <=> ADP + beta-D-Glucose 6-phosphate (R01600, EC 2.7.1.1). Catalysed by hexokinase: HXK2, GLK1.
* alpha-D-Glucose <=> alpha-D-Glucose 6-phosphate. ATP + alpha-D-Glucose <=> ADP + alpha-D-Glucose 6-phosphate (R01786, EC 2.7.1.1). Catalysed by hexokinase: HXK2, GLK1.
* Homoisocitrate <=> 2-Oxoadipate. Homoisocitrate + NAD+ <=> 2-Oxoadipate + CO2 + NADH + H+ (R01934, EC 1.1.1.87). Catalysed by homoisocitrate dehydrogenase: LYS12 (AWJ20_5129).
* 2-Hexaprenyl-3-methyl-5-hydroxy-6-methoxy-1,4-benzoquinone <=> Ubiquinone-6. 2-Hexaprenyl-3-methyl-5-hydroxy-6-methoxy-1,4-benzoquinone + S-Adenosyl-L-methionine <=> Ubiquinone-6 + S-Adenosyl-L-homocysteine (R02175, EC 2.1.1.64). Catalysed by polyprenyldihydroxybenzoate methyltransferase / 3-demethylubiquinol 3-O-methyltransferase: COQ3.
* N-Acetylornithine <=> N-Acetyl-L-glutamate 5-semialdehyde. N-Acetylornithine + 2-Oxoglutarate <=> N-Acetyl-L-glutamate 5-semialdehyde + L-Glutamate (R02283, EC 2.6.1.11). Catalysed by acetylornithine aminotransferase: ARG8 (AWJ20_2718).
* Prunasin <=> Mandelonitrile. Prunasin + H2O <=> Mandelonitrile + D-Glucose (R02558, EC 3.2.1.21). Catalysed by beta-glucosidase: AWJ20_1374, AWJ20_3051.
* Prunasin <=> Amygdalin. Prunasin + D-Glucose <=> Amygdalin + H2O (R02985, EC 3.2.1.21). Catalysed by beta-glucosidase: AWJ20_1374, AWJ20_3051.
* (S)-3-Hydroxybutanoyl-CoA <=> Crotonoyl-CoA. (S)-3-Hydroxybutanoyl-CoA <=> Crotonoyl-CoA + H2O (R03026, EC 4.2.1.17). Catalysed by enoyl-CoA hydratase: EHD3 (AWJ20_1054).
* (S)-2-Methylbutanoyl-CoA <=> 2-Methylbut-2-enoyl-CoA. (S)-2-Methylbutanoyl-CoA + Acceptor <=> 2-Methylbut-2-enoyl-CoA + Reduced acceptor (R03172, EC 1.3.8.5, 1.3.8.7). Catalysed by acyl-CoA dehydrogenase: AWJ20_2392; short-chain 2-methylacyl-CoA dehydrogenase: AWJ20_448.
* Links (S)-2-Methylbutanoyl-CoA and CoA. (S)-2-Methylbutanoyl-CoA + Enzyme N6-(dihydrolipoyl)lysine <=> CoA + [Dihydrolipoyllysine-residue (2-methylpropanoyl)transferase] S-(2-methylbutanoyl)dihydrolipoyllysine (R03174, EC 2.3.1.168). Catalysed by 2-oxoisovalerate dehydrogenase E2 component (dihydrolipoyl transacylase): KGD2 (AWJ20_1923).
* 5-Phosphoribosylamine <=> 5'-Phosphoribosylglycinamide. ATP + 5-Phosphoribosylamine + Glycine <=> ADP + Orthophosphate + 5'-Phosphoribosylglycinamide (R04144, EC 6.3.4.13). Catalysed by phosphoribosylamine--glycine ligase / phosphoribosylformylglycinamidine cyclo-ligase: ADE5 (AWJ20_310).
* 5'-Phosphoribosylglycinamide <=> 5'-Phosphoribosyl-N-formylglycinamide. 10-Formyltetrahydrofolate + 5'-Phosphoribosylglycinamide <=> Tetrahydrofolate + 5'-Phosphoribosyl-N-formylglycinamide (R04325, EC 2.1.2.2). Catalysed by phosphoribosylglycinamide formyltransferase: ADE8 (AWJ20_675).
* 5'-Phosphoribosyl-N-formylglycinamide <=> 2-(Formamido)-N1-(5'-phosphoribosyl)acetamidine. ATP + 5'-Phosphoribosyl-N-formylglycinamide + L-Glutamine + H2O <=> ADP + Orthophosphate + 2-(Formamido)-N1-(5'-phosphoribosyl)acetamidine + L-Glutamate (R04463, EC 6.3.5.3). Catalysed by phosphoribosylformylglycinamidine synthase: ADE6 (AWJ20_4645).
* 2-(Formamido)-N1-(5'-phosphoribosyl)acetamidine <=> Aminoimidazole ribotide. ATP + 2-(Formamido)-N1-(5'-phosphoribosyl)acetamidine <=> ADP + Orthophosphate + Aminoimidazole ribotide (R04208, EC 6.3.3.1). Catalysed by phosphoribosylamine--glycine ligase / phosphoribosylformylglycinamidine cyclo-ligase: ADE5.
* 1-(5-Phospho-D-ribosyl)-5-amino-4-imidazolecarboxylate <=> Aminoimidazole ribotide. 1-(5-Phospho-D-ribosyl)-5-amino-4-imidazolecarboxylate <=> Aminoimidazole ribotide + CO2 (R04209, EC 4.1.1.21). Catalysed by phosphoribosylaminoimidazole carboxylase: ADE2 (AWJ20_1637).
* 1-(5-Phospho-D-ribosyl)-5-amino-4-imidazolecarboxylate <=> 1-(5'-Phosphoribosyl)-5-amino-4-(N-succinocarboxamide)-imidazole. ATP + 1-(5-Phospho-D-ribosyl)-5-amino-4-imidazolecarboxylate + L-Aspartate <=> ADP + Orthophosphate + 1-(5'-Phosphoribosyl)-5-amino-4-(N-succinocarboxamide)-imidazole (R04591, EC 6.3.2.6). Catalysed by phosphoribosylaminoimidazole-succinocarboxamide synthase: ADE1 (AWJ20_3922).
* 1-(5'-Phosphoribosyl)-5-amino-4-(N-succinocarboxamide)-imidazole <=> 1-(5'-Phosphoribosyl)-5-amino-4-imidazolecarboxamide. 1-(5'-Phosphoribosyl)-5-amino-4-(N-succinocarboxamide)-imidazole <=> Fumarate + 1-(5'-Phosphoribosyl)-5-amino-4-imidazolecarboxamide (R04559, EC 4.3.2.2). Catalysed by adenylosuccinate lyase: ADE13 (AWJ20_2881).
* 1-(5'-Phosphoribosyl)-5-amino-4-imidazolecarboxamide <=> 1-(5'-Phosphoribosyl)-5-formamido-4-imidazolecarboxamide. 10-Formyltetrahydrofolate + 1-(5'-Phosphoribosyl)-5-amino-4-imidazolecarboxamide <=> Tetrahydrofolate + 1-(5'-Phosphoribosyl)-5-formamido-4-imidazolecarboxamide (R04560, EC 2.1.2.3). Catalysed by phosphoribosylaminoimidazolecarboxamide formyltransferase / IMP cyclohydrolase: ADE17.
* (2S,3S)-3-Hydroxy-2-methylbutanoyl-CoA <=> 2-Methylbut-2-enoyl-CoA. (2S,3S)-3-Hydroxy-2-methylbutanoyl-CoA <=> 2-Methylbut-2-enoyl-CoA + H2O (R04204, EC 4.2.1.17). Catalysed by enoyl-CoA hydratase: EHD3.
* Homoisocitrate <=> (Z)-But-1-ene-1,2,4-tricarboxylate. Homoisocitrate <=> (Z)-But-1-ene-1,2,4-tricarboxylate + H2O (R04371, EC 4.2.1.36). Catalysed by homoaconitate hydratase: LYS4 (AWJ20_348).
* Lathosterol <=> 7-Dehydrocholesterol. Lathosterol + 2 Ferrocytochrome b5 + Oxygen + 2 H+ <=> 7-Dehydrocholesterol + 2 Ferricytochrome b5 + 2 H2O (R07215, EC 1.14.19.20). Catalysed by Delta7-sterol 5-desaturase: ERG3.
* 1,7-Dimethylxanthine <=> 1,7-Dimethyluric acid. 1,7-Dimethylxanthine + Oxygen + H2O <=> 1,7-Dimethyluric acid + Hydrogen peroxide (R07977, EC 1.17.3.2). Catalysed by xanthine dehydrogenase/oxidase: AOH2 (AWJ20_3928).
* Very-long-chain (3R)-3-hydroxyacyl-CoA <=> Very-long-chain 3-oxoacyl-CoA. Very-long-chain (3R)-3-hydroxyacyl-CoA + NADP+ <=> Very-long-chain 3-oxoacyl-CoA + NADPH + H+ (R10826, EC 1.1.1.330). Catalysed by 17beta-estradiol 17-dehydrogenase / very-long-chain 3-oxoacyl-CoA reductase: IFA38 (AWJ20_1871).
* Very-long-chain trans-2,3-dehydroacyl-CoA <=> Very-long-chain acyl-CoA. Very-long-chain acyl-CoA + NADP+ <=> Very-long-chain trans-2,3-dehydroacyl-CoA + NADPH + H+ (R10828, EC 1.3.1.93). Catalysed by very-long-chain enoyl-CoA reductase: TSC13 (AWJ20_1731).
* UDP-glucose <=> D-Glucose 1-phosphate. UTP + D-Glucose 1-phosphate <=> Diphosphate + UDP-glucose (R00289, EC 2.7.7.9). Catalysed by UTP--glucose-1-phosphate uridylyltransferase: UGP1 (AWJ20_1132).
* UDP-glucose <=> Amylose. UDP-glucose + Amylose <=> UDP + Amylose (R00292, EC 2.4.1.11). Catalysed by glycogen synthase: GSY1 (AWJ20_4133); glycogenin: GLG1 (AWJ20_3597).
* D-Fructose <=> D-Fructose 6-phosphate. ATP + D-Fructose <=> ADP + D-Fructose 6-phosphate (R00760, EC 2.7.1.1). Catalysed by hexokinase: HXK2, GLK1.
* UDP-glucose <=> alpha,alpha'-Trehalose 6-phosphate. UDP-glucose + alpha-D-Glucose 6-phosphate <=> UDP + alpha,alpha'-Trehalose 6-phosphate (R02737, EC 2.4.1.15). Catalysed by trehalose 6-phosphate synthase: TPS1 (AWJ20_1124); trehalose 6-phosphate synthase/phosphatase: TPS2 (AWJ20_4547).
* alpha,alpha'-Trehalose 6-phosphate <=> alpha,alpha-Trehalose. alpha,alpha'-Trehalose 6-phosphate + H2O <=> alpha,alpha-Trehalose + Orthophosphate (R02778, EC 3.1.3.12). Catalysed by trehalose 6-phosphate synthase/phosphatase: TPS2.
* (S)-3-Methyl-2-oxopentanoic acid + Enzyme N6-(lipoyl)lysine <=> [Dihydrolipoyllysine-residue (2-methylpropanoyl)transferase] S-(2-methylbutanoyl)dihydrolipoyllysine + CO2 (R04225, EC 1.2.4.4). Catalysed by 2-oxoisovalerate dehydrogenase E1 component subunit alpha: PDA1 (AWJ20_2913); 2-oxoisovalerate dehydrogenase E1 component subunit beta: PDB1 (AWJ20_885).
* Episterol + 2 Ferrocytochrome b5 + Oxygen + 2 H+ <=> 5,7,24(28)-Ergostatrienol + 2 Ferricytochrome b5 + 2 H2O (R07505). Catalysed by Delta7-sterol 5-desaturase: ERG3.
* Enzyme N6-(dihydrolipoyl)lysine + NAD+ <=> Enzyme N6-(lipoyl)lysine + NADH + H+ (R07618, EC 1.8.1.4). Catalysed by dihydrolipoyl dehydrogenase: LPD1.

## Other genes on the map
* PDC1 (AWJ20_1628): indolepyruvate decarboxylase 1 [K01568; EC 4.1.1.1]
* PDC1 (AWJ20_4040): indolepyruvate decarboxylase 1 [K01568; EC 4.1.1.1]
* AWJ20_170: AAT-domain-containing protein [K19200]
* AWJ20_1152: hypothetical protein [K20247; EC 4.4.1.36]
* AWJ20_5159: hypothetical protein [K20247; EC 4.4.1.36]
* TPS3 (AWJ20_2970): Tps3p [K22337]

## Modules complete in this genome
* Valine/isoleucine biosynthesis, pyruvate => valine / 2-oxobutanoate => isoleucine (M00019)
* Shikimate pathway, phosphoenolpyruvate + erythrose-4P => chorismate (M00022)
* Tryptophan biosynthesis, chorismate => tryptophan (M00023)
* Glyoxylate cycle (M00012)
* C5 isoprenoid biosynthesis, mevalonate pathway (M00095)
* Leucine biosynthesis, 2-oxoisovalerate => 2-oxoisocaproate (M00432)
* Heme biosynthesis, animals and fungi, glycine => heme (M00868)

## Related pathways
* Glycolysis / Gluconeogenesis; Citrate cycle (TCA cycle); Pentose phosphate pathway; Ascorbate and aldarate metabolism; Steroid biosynthesis; Ubiquinone and other terpenoid-quinone biosynthesis; Arginine biosynthesis; Purine metabolism; Caffeine metabolism; Alanine, aspartate and glutamate metabolism; Glycine, serine and threonine metabolism; Monobactam biosynthesis; Cysteine and methionine metabolism; Valine, leucine and isoleucine degradation; Valine, leucine and isoleucine biosynthesis; Lysine biosynthesis; Penicillin and cephalosporin biosynthesis; Carbapenem biosynthesis; Histidine metabolism; Tryptophan metabolism; Phenylalanine, tyrosine and tryptophan biosynthesis; Phosphonate and phosphinate metabolism; Cyanoamino acid metabolism; Starch and sucrose metabolism; Glycerophospholipid metabolism; alpha-Linolenic acid metabolism; Glyoxylate and dicarboxylate metabolism; Butanoate metabolism; Riboflavin metabolism; Pantothenate and CoA biosynthesis; Porphyrin metabolism; Terpenoid backbone biosynthesis; Sesquiterpenoid and triterpenoid biosynthesis; Biosynthesis of various plant secondary metabolites
